Nitrogen metabolism in Sulcia muelleri (strain SMDSEM)
Subsystem of Path2Models BMID000000140697, a genome-scale metabolic model of Sulcia muelleri (strain SMDSEM). It holds 5 reactions and 3 genes.
The model assigns no subsystems; reactions are grouped by the KEGG pathway of their KEGG reaction, so a group may be only a fragment of its pathway. Arrows are two-way because the pipeline did not curate directions.

1. Carbon-dioxide:ammonia ligase (ADP-forming,carbamate-phosphorylating) (MNXR6370_i), EC 6.3.4.16
   3 H(+) + carbamoyl phosphate(2-) + 2 ADP + phosphate <=> CO(2) + NH4(+) + H2O + 2 ATP  (intracellular)
   Genes: MetaCyc_GHS7_120_MONOMER or MetaCyc_GHS7_121_MONOMER

2. L-glutamate:NAD+ oxidoreductase (deaminating) (MNXR32818_i), EC 1.4.1.2, 1.4.1.3, 1.4.1.4
   H2O + NAD(+) + L-glutamate <=> H(+) + NADH(2-) + NH4(+) + 2-oxoglutarate  (intracellular)
   Genes: SMDSEM_220

3. L-glutamate:NAD+ oxidoreductase (transaminating) (MNXR31608_i), EC 1.4.1.14
   H(+) + NADH(2-) + 2-oxoglutarate + L-glutamine zwitterion <=> NAD(+) + 2 L-glutamate  (intracellular)
   Genes: SMDSEM_220

4. L-Glutamate:NADP+ oxidoreductase (transaminating) (MNXR31609_i), EC 1.4.1.13
   H(+) + 2-oxoglutarate + L-glutamine zwitterion + NADPH <=> NADP(+) + 2 L-glutamate  (intracellular)
   Genes: SMDSEM_220

5. L-Glutamate:NADP+ oxidoreductase (deaminating) (MNXR33333_i), EC 1.4.1.13, 1.4.1.2, 1.4.1.3, 1.4.1.4
   H2O + NADP(+) + L-glutamate <=> H(+) + NH4(+) + 2-oxoglutarate + NADPH  (intracellular)
   Genes: SMDSEM_220